De Novo Triacylglycerol Biosynthesis TG(16:1(9Z)/18:3(9Z,12Z,15Z)/18:2(9Z,12Z)) (SMP0170927)

Organism: Rattus norvegicus
Category: Metabolite Pathway / Metabolic
Propagated by homology from SMP0021558

Description:
A triglyceride (TG, triacylglycerol, TAG, or triacylglyceride) is an ester derived from glycerol and three fatty acids. Triglycerides are the main constituents of body fat in humans and other animals, as well as vegetable fat. They are also present in the blood to enable the bidirectional transference of adipose fat and blood glucose from the liver, and are a major component of human skin oils. (Wikipedia) De novo biosynthesis of triglycerides is also known as the phosphatidic acid pathway, and it is mainly associated with the liver and adipose tissue. All membrane-localized enzymes are coloured dark green in the image. First, dihydroxyacetone phosphate (or glycerone phosphate) from glycolysis is used by the cytosolic enzyme glycerol-3-phosphate dehydrogenase [NAD(+)] to synthesize sn-glycerol 3-phosphate. Second, the mitochondrial outer membrane enzyme glycerol-3-phosphate acyltransferase esterifies an acyl-group to the sn-1 position of sn-glycerol 3-phosphate to form 1-acyl-sn-glycerol 3-phosphate (lysophosphatidic acid or LPA). The next three steps are localized to the endoplasmic reticulum membrane. The enzyme 1-acyl-sn-glycerol-3-phosphate acyltransferase converts LPA into phosphatidic acid (1,2-diacyl-sn-glycerol 3-phosphate) by esterifying an acyl-group to the sn-2 position of the glycerol backbone. Next, magnesium-dependent phosphatidate phosphatase catalyzes the conversion of phosphatidic acid into diacylglycerol. Last, the enzyme diacylglycerol O-acyltransferase synthesizes triacylglycerol from diacylglycerol and a fatty acyl-CoA.

Proteins:
Glycerol-3-phosphate dehydrogenase [NAD(+)], cytoplasmic (Gpd1, Q5I0F4)

Metabolites:
Coenzyme A; DG(16:1(9Z)/18:3(9Z,12Z,15Z)/0:0); Dihydroxyacetone phosphate; Glycerol 3-phosphate; Hydrogen Ion; Linoleoyl-CoA; LysoPA(16:1(9Z)/0:0); NAD; NADH; PA(16:1(9Z)/18:3(9Z,12Z,15Z)); Palmitoleyl-CoA; Phosphate; TG(16:1(9Z)/18:3(9Z,12Z,15Z)/18:2(9Z,12Z)); Water; α-Linolenoyl-CoA

Reactions among these elements:
1. Dihydroxyacetone phosphate + NADH => Glycerol 3-phosphate + NAD; catalyst: Glycerol-3-phosphate dehydrogenase [NAD(+)], cytoplasmic
2. Palmitoleyl-CoA + Glycerol 3-phosphate => Coenzyme A + LysoPA(16:1(9Z)/0:0); catalyst: Glycerol-3-phosphate acyltransferase (Gpat2), glycerol-3-phosphate acyltransferase
3. LysoPA(16:1(9Z)/0:0) + α-Linolenoyl-CoA => Coenzyme A + PA(16:1(9Z)/18:3(9Z,12Z,15Z)); catalyst: 1-Acyl-sn-glycerol-3-phosphate acyltransferase
4. PA(16:1(9Z)/18:3(9Z,12Z,15Z)) + Water => DG(16:1(9Z)/18:3(9Z,12Z,15Z)/0:0) + Phosphate; catalyst: Phosphatidate phosphatase
5. DG(16:1(9Z)/18:3(9Z,12Z,15Z)/0:0) + Linoleoyl-CoA => TG(16:1(9Z)/18:3(9Z,12Z,15Z)/18:2(9Z,12Z)) + Coenzyme A; catalyst: Diacylglycerol O-acyltransferase

References:
PMID 15057822, PMID 22673903